115711.10 (emmamglass/PATHGENN): Cysteine and methionine metabolism
Organism: Chlamydia pneumoniae AR39
11 reactions and 6 genes.
The model file names no subsystems; reactions are grouped by the subsystem or pathway that their identifiers have in BiGG, VMH, KEGG or MetaCyc, so a group may be only a fragment of its pathway.
Identifiers like dsw:QR90_05065 are KEGG genes, often of other species, which seem to stand in for this genome's matching genes.

1. DNA (cytosine-5-)-methyltransferase (rxn35283_c), EC 2.1.1.37
   S-Adenosyl-L-methionine + DNA cytosine <=> S-Adenosyl-homocysteine + DNA 5-methylcytosine + H+  (cytosol)
   Genes: dsw:QR90_05065

2. S-Adenosyl-L-homocysteine homocysteinylribohydrolase (rxn00143_c), EC 3.2.2.9
   H2O + S-Adenosyl-homocysteine <=> S-Ribosylhomocysteine + Adenine  (cytosol)
   Genes: asl:Aeqsu_0346

3. 5'-methylthioadenosine nucleosidase (rxn30734_c), EC 3.2.2.16, 3.2.2.9
   5-Methylthioadenosine + H2O <=> 5-Methylthio-D-ribose + Adenine  (cytosol)
   Genes: asl:Aeqsu_0346

4. 5-Methyltetrahydropteroyltriglutamate---Homocysteine S-Methyltransferase (rxn35284_c), EC 2.1.1.14
   Homocysteine + 5-Methyltetrahydropteroyltri-L-glutamate => Tetrahydropteroyltri-L-glutamate + L-Methionine  (cytosol)
   Genes: cpa:CP_0305 or cpa:CP_0630

5. L-Methionine Methanethiol-Lyase (Deaminating;2-Oxobutanoate-Forming) (rxn00456_c), EC 4.4.1.11
   H2O + L-Methionine => 2-Oxobutyrate + NH3 + MTTL  (cytosol)

6. 5-Methyltetrahydrofolate:L-homocysteine S-methyltransferase (rxn00693_c), EC 2.1.1.13
   5-Methyltetrahydrofolate + Homocysteine <=> L-Methionine + Tetrahydrofolate  (cytosol)

7. (R)-2-hydroxyacid:NAD+ oxidoreductase (rxn04934_c), EC 1.1.1.272, 1.1.1.337
   (2R)-3-Sulfolactate + NAD <=> NADH + H+ + 3-Sulfopyruvate  (cytosol)
   Genes: cpn:CPn1028

8. L-Cysteate:2-oxoglutarate aminotransferase (rxn33740_c), EC 2.6.1.1
   L-Cysteate + 2-Oxoglutarate <=> 3-Sulfopyruvate + L-Glutamate  (cytosol)
   Genes: cpn:CPn0740

9. 3-Sulfino-L-Alanine:2-Oxoglutarate Aminotransferase (rxn33295_c), EC 2.6.1.1
   3-Sulfinoalanine + 2-Oxoglutarate <=> 3-Sulfinopyruvate + L-Glutamate  (cytosol)
   Genes: cpn:CPn0740

10. CGT (rxn34671_c), EC 2.6.1.1, 2.6.1.3
   Mercaptopyruvate + L-Glutamate <=> 2-Oxoglutarate + L-Cysteine  (cytosol)
   Genes: cpn:CPn0740

11. 3-Mercaptopyruvate:cyanide sulfurtransferase (rxn02229_c), EC 2.8.1.2
   Sulfite + Mercaptopyruvate <=> H2S2O3 + Pyruvate  (cytosol)